A KEGG organism pathway
Organism: Comamonas thiooxydans (Prokaryotes > Bacteria > Betaproteobacteria > Comamonas) (part 1 of 8)
Derived from the reference map by orthology, which does not show that the pathway is active here.

Reaction sequence 1:
1) Acetyl-[acyl-carrier protein] + Malonyl-[acyl-carrier protein] <=> Acetoacetyl-[acp]. Acetyl-[acyl-carrier protein] + Malonyl-[acyl-carrier protein] <=> Acetoacetyl-[acp] + CO2 + Acyl-carrier protein (R04355, EC 2.3.1.179, 2.3.1.41). Catalysed by 3-oxoacyl-[acyl-carrier-protein] synthase I: CtCNB1_4240; 3-oxoacyl-[acyl-carrier-protein] synthase II: CtCNB1_0974, CtCNB1_3129.
2) Acetoacetyl-[acp] <=> (3R)-3-Hydroxybutanoyl-[acyl-carrier protein]. (3R)-3-Hydroxybutanoyl-[acyl-carrier protein] + NADP+ <=> Acetoacetyl-[acp] + NADPH + H+ (R04533, EC 1.1.1.100). Catalysed by 3-oxoacyl-[acyl-carrier protein] reductase: CtCNB1_0006, CtCNB1_0681, CtCNB1_0855, CtCNB1_0972, CtCNB1_1289, CtCNB1_1711, CtCNB1_1825, CtCNB1_1924, CtCNB1_2068.
3) (3R)-3-Hydroxybutanoyl-[acyl-carrier protein] <=> But-2-enoyl-[acyl-carrier protein]. (3R)-3-Hydroxybutanoyl-[acyl-carrier protein] <=> But-2-enoyl-[acyl-carrier protein] + H2O (R04428, EC 4.2.1.59). Catalysed by 3-hydroxyacyl-[acyl-carrier protein] dehydratase / trans-2-decenoyl-[acyl-carrier protein] isomerase: CtCNB1_4241; 3-hydroxyacyl-[acyl-carrier-protein] dehydratase: CtCNB1_3221.
4) But-2-enoyl-[acyl-carrier protein] <=> Butyryl-[acp]. Butyryl-[acp] + NAD+ <=> But-2-enoyl-[acyl-carrier protein] + NADH + H+ (R04429, EC 1.3.1.9). Catalysed by enoyl-[acyl-carrier protein] reductase I: CtCNB1_1785. Alternatively: Butyryl-[acp] + NADP+ <=> But-2-enoyl-[acyl-carrier protein] + NADPH + H+ (R04430, EC 1.3.1.10). Catalysed by enoyl-[acyl-carrier protein] reductase I: CtCNB1_1785.
5) Butyryl-[acp] + Malonyl-[acyl-carrier protein] <=> 3-Oxohexanoyl-[acp]. Butyryl-[acp] + Malonyl-[acyl-carrier protein] <=> 3-Oxohexanoyl-[acp] + CO2 + Acyl-carrier protein (R04952, EC 2.3.1.179, 2.3.1.41). Catalysed by 3-oxoacyl-[acyl-carrier-protein] synthase I: CtCNB1_4240; 3-oxoacyl-[acyl-carrier-protein] synthase II: CtCNB1_0974, CtCNB1_3129.
6) 3-Oxohexanoyl-[acp] <=> (3R)-3-Hydroxyhexanoyl-[acyl-carrier protein]. (3R)-3-Hydroxyhexanoyl-[acyl-carrier protein] + NADP+ <=> 3-Oxohexanoyl-[acp] + NADPH + H+ (R04953, EC 1.1.1.100). Catalysed by 3-oxoacyl-[acyl-carrier protein] reductase: CtCNB1_0006, CtCNB1_0681, CtCNB1_0855, CtCNB1_0972, CtCNB1_1289, CtCNB1_1711, CtCNB1_1825, CtCNB1_1924, CtCNB1_2068.
7) (3R)-3-Hydroxyhexanoyl-[acyl-carrier protein] <=> trans-Hex-2-enoyl-[acp]. (3R)-3-Hydroxyhexanoyl-[acyl-carrier protein] <=> trans-Hex-2-enoyl-[acp] + H2O (R04954, EC 4.2.1.59). Catalysed by 3-hydroxyacyl-[acyl-carrier protein] dehydratase / trans-2-decenoyl-[acyl-carrier protein] isomerase: CtCNB1_4241; 3-hydroxyacyl-[acyl-carrier-protein] dehydratase: CtCNB1_3221.
8) trans-Hex-2-enoyl-[acp] <=> Hexanoyl-[acp]. Hexanoyl-[acp] + NAD+ <=> trans-Hex-2-enoyl-[acp] + NADH + H+ (R04955, EC 1.3.1.9). Catalysed by enoyl-[acyl-carrier protein] reductase I: CtCNB1_1785. Alternatively: Hexanoyl-[acp] + NADP+ <=> trans-Hex-2-enoyl-[acp] + NADPH + H+ (R04956, EC 1.3.1.10). Catalysed by enoyl-[acyl-carrier protein] reductase I: CtCNB1_1785.
9) Hexanoyl-[acp] + Malonyl-[acyl-carrier protein] <=> 3-Oxooctanoyl-[acp]. Hexanoyl-[acp] + Malonyl-[acyl-carrier protein] <=> 3-Oxooctanoyl-[acp] + CO2 + Acyl-carrier protein (R04957, EC 2.3.1.179, 2.3.1.41). Catalysed by 3-oxoacyl-[acyl-carrier-protein] synthase I: CtCNB1_4240; 3-oxoacyl-[acyl-carrier-protein] synthase II: CtCNB1_0974, CtCNB1_3129.
10) 3-Oxooctanoyl-[acp] <=> (3R)-3-Hydroxyoctanoyl-[acyl-carrier protein]. (3R)-3-Hydroxyoctanoyl-[acyl-carrier protein] + NADP+ <=> 3-Oxooctanoyl-[acp] + NADPH + H+ (R04536, EC 1.1.1.100). Catalysed by 3-oxoacyl-[acyl-carrier protein] reductase: CtCNB1_0006, CtCNB1_0681, CtCNB1_0855, CtCNB1_0972, CtCNB1_1289, CtCNB1_1711, CtCNB1_1825, CtCNB1_1924, CtCNB1_2068.
11) (3R)-3-Hydroxyoctanoyl-[acyl-carrier protein] <=> trans-Oct-2-enoyl-[acp]. (3R)-3-Hydroxyoctanoyl-[acyl-carrier protein] <=> trans-Oct-2-enoyl-[acp] + H2O (R04537, EC 4.2.1.59). Catalysed by 3-hydroxyacyl-[acyl-carrier protein] dehydratase / trans-2-decenoyl-[acyl-carrier protein] isomerase: CtCNB1_4241; 3-hydroxyacyl-[acyl-carrier-protein] dehydratase: CtCNB1_3221.
12) trans-Oct-2-enoyl-[acp] <=> Octanoyl-[acp]. Octanoyl-[acp] + NAD+ <=> trans-Oct-2-enoyl-[acp] + NADH + H+ (R04958, EC 1.3.1.9). Catalysed by enoyl-[acyl-carrier protein] reductase I: CtCNB1_1785. Alternatively: Octanoyl-[acp] + NADP+ <=> trans-Oct-2-enoyl-[acp] + NADPH + H+ (R04959, EC 1.3.1.10). Catalysed by enoyl-[acyl-carrier protein] reductase I: CtCNB1_1785.
13) Octanoyl-[acp] + Malonyl-[acyl-carrier protein] <=> 3-Oxodecanoyl-[acp]. Octanoyl-[acp] + Malonyl-[acyl-carrier protein] <=> 3-Oxodecanoyl-[acp] + CO2 + Acyl-carrier protein (R04960, EC 2.3.1.179, 2.3.1.41). Catalysed by 3-oxoacyl-[acyl-carrier-protein] synthase I: CtCNB1_4240; 3-oxoacyl-[acyl-carrier-protein] synthase II: CtCNB1_0974, CtCNB1_3129.
14) 3-Oxodecanoyl-[acp] <=> (3R)-3-Hydroxydecanoyl-[acyl-carrier protein]. (3R)-3-Hydroxydecanoyl-[acyl-carrier protein] + NADP+ <=> 3-Oxodecanoyl-[acp] + NADPH (R04534, EC 1.1.1.100). Catalysed by 3-oxoacyl-[acyl-carrier protein] reductase: CtCNB1_0006, CtCNB1_0681, CtCNB1_0855, CtCNB1_0972, CtCNB1_1289, CtCNB1_1711, CtCNB1_1825, CtCNB1_1924, CtCNB1_2068.
15) (3R)-3-Hydroxydecanoyl-[acyl-carrier protein] <=> trans-Dec-2-enoyl-[acp]. (3R)-3-Hydroxydecanoyl-[acyl-carrier protein] <=> trans-Dec-2-enoyl-[acp] + H2O (R04535, EC 4.2.1.59). Catalysed by 3-hydroxyacyl-[acyl-carrier protein] dehydratase / trans-2-decenoyl-[acyl-carrier protein] isomerase: CtCNB1_4241; 3-hydroxyacyl-[acyl-carrier-protein] dehydratase: CtCNB1_3221.
16) trans-Dec-2-enoyl-[acp] <=> Decanoyl-[acp]. Decanoyl-[acp] + NAD+ <=> trans-Dec-2-enoyl-[acp] + NADH + H+ (R04961, EC 1.3.1.9). Catalysed by enoyl-[acyl-carrier protein] reductase I: CtCNB1_1785. Alternatively: Decanoyl-[acp] + NADP+ <=> trans-Dec-2-enoyl-[acp] + NADPH + H+ (R04962, EC 1.3.1.10). Catalysed by enoyl-[acyl-carrier protein] reductase I: CtCNB1_1785.
17) Decanoyl-[acp] + Malonyl-[acyl-carrier protein] <=> 3-Oxododecanoyl-[acp]. Decanoyl-[acp] + Malonyl-[acyl-carrier protein] <=> 3-Oxododecanoyl-[acp] + CO2 + Acyl-carrier protein (R04963, EC 2.3.1.179, 2.3.1.41). Catalysed by 3-oxoacyl-[acyl-carrier-protein] synthase I: CtCNB1_4240; 3-oxoacyl-[acyl-carrier-protein] synthase II: CtCNB1_0974, CtCNB1_3129.
18) 3-Oxododecanoyl-[acp] <=> (3R)-3-Hydroxydodecanoyl-[acyl-carrier protein]. (3R)-3-Hydroxydodecanoyl-[acyl-carrier protein] + NADP+ <=> 3-Oxododecanoyl-[acp] + NADPH + H+ (R04964, EC 1.1.1.100). Catalysed by 3-oxoacyl-[acyl-carrier protein] reductase: CtCNB1_0006, CtCNB1_0681, CtCNB1_0855, CtCNB1_0972, CtCNB1_1289, CtCNB1_1711, CtCNB1_1825, CtCNB1_1924, CtCNB1_2068.
19) (3R)-3-Hydroxydodecanoyl-[acyl-carrier protein] <=> trans-Dodec-2-enoyl-[acp]. (3R)-3-Hydroxydodecanoyl-[acyl-carrier protein] <=> trans-Dodec-2-enoyl-[acp] + H2O (R04965, EC 4.2.1.59). Catalysed by 3-hydroxyacyl-[acyl-carrier protein] dehydratase / trans-2-decenoyl-[acyl-carrier protein] isomerase: CtCNB1_4241; 3-hydroxyacyl-[acyl-carrier-protein] dehydratase: CtCNB1_3221.
20) trans-Dodec-2-enoyl-[acp] <=> Dodecanoyl-[acyl-carrier protein]. Dodecanoyl-[acyl-carrier protein] + NAD+ <=> trans-Dodec-2-enoyl-[acp] + NADH + H+ (R04724, EC 1.3.1.9). Catalysed by enoyl-[acyl-carrier protein] reductase I: CtCNB1_1785. Alternatively: Dodecanoyl-[acyl-carrier protein] + NADP+ <=> trans-Dodec-2-enoyl-[acp] + NADPH + H+ (R04725, EC 1.3.1.10). Catalysed by enoyl-[acyl-carrier protein] reductase I: CtCNB1_1785.
21) Dodecanoyl-[acyl-carrier protein] + Malonyl-[acyl-carrier protein] <=> 3-Oxotetradecanoyl-[acp]. Dodecanoyl-[acyl-carrier protein] + Malonyl-[acyl-carrier protein] <=> 3-Oxotetradecanoyl-[acp] + CO2 + Acyl-carrier protein (R04726, EC 2.3.1.179, 2.3.1.41). Catalysed by 3-oxoacyl-[acyl-carrier-protein] synthase I: CtCNB1_4240; 3-oxoacyl-[acyl-carrier-protein] synthase II: CtCNB1_0974, CtCNB1_3129.
22) 3-Oxotetradecanoyl-[acp] <=> (3R)-3-Hydroxytetradecanoyl-[acyl-carrier protein]. (3R)-3-Hydroxytetradecanoyl-[acyl-carrier protein] + NADP+ <=> 3-Oxotetradecanoyl-[acp] + NADPH + H+ (R04566, EC 1.1.1.100). Catalysed by 3-oxoacyl-[acyl-carrier protein] reductase: CtCNB1_0006, CtCNB1_0681, CtCNB1_0855, CtCNB1_0972, CtCNB1_1289, CtCNB1_1711, CtCNB1_1825, CtCNB1_1924, CtCNB1_2068.
23) (3R)-3-Hydroxytetradecanoyl-[acyl-carrier protein] <=> trans-Tetradec-2-enoyl-[acp]. (3R)-3-Hydroxytetradecanoyl-[acyl-carrier protein] <=> trans-Tetradec-2-enoyl-[acp] + H2O (R04568, EC 4.2.1.59). Catalysed by 3-hydroxyacyl-[acyl-carrier protein] dehydratase / trans-2-decenoyl-[acyl-carrier protein] isomerase: CtCNB1_4241; 3-hydroxyacyl-[acyl-carrier-protein] dehydratase: CtCNB1_3221.
24) trans-Tetradec-2-enoyl-[acp] <=> Tetradecanoyl-[acp]. Tetradecanoyl-[acp] + NAD+ <=> trans-Tetradec-2-enoyl-[acp] + NADH + H+ (R04966, EC 1.3.1.9). Catalysed by enoyl-[acyl-carrier protein] reductase I: CtCNB1_1785. Alternatively: Tetradecanoyl-[acp] + NADP+ <=> trans-Tetradec-2-enoyl-[acp] + NADPH + H+ (R04967, EC 1.3.1.10). Catalysed by enoyl-[acyl-carrier protein] reductase I: CtCNB1_1785.
25) Tetradecanoyl-[acp] + Malonyl-[acyl-carrier protein] <=> 3-Oxohexadecanoyl-[acp]. Tetradecanoyl-[acp] + Malonyl-[acyl-carrier protein] <=> 3-Oxohexadecanoyl-[acp] + CO2 + Acyl-carrier protein (R04968, EC 2.3.1.179, 2.3.1.41). Catalysed by 3-oxoacyl-[acyl-carrier-protein] synthase I: CtCNB1_4240; 3-oxoacyl-[acyl-carrier-protein] synthase II: CtCNB1_0974, CtCNB1_3129.
26) 3-Oxohexadecanoyl-[acp] <=> (3R)-3-Hydroxypalmitoyl-[acyl-carrier protein]. (3R)-3-Hydroxypalmitoyl-[acyl-carrier protein] + NADP+ <=> 3-Oxohexadecanoyl-[acp] + NADPH + H+ (R04543, EC 1.1.1.100). Catalysed by 3-oxoacyl-[acyl-carrier protein] reductase: CtCNB1_0006, CtCNB1_0681, CtCNB1_0855, CtCNB1_0972, CtCNB1_1289, CtCNB1_1711, CtCNB1_1825, CtCNB1_1924, CtCNB1_2068.
27) (3R)-3-Hydroxypalmitoyl-[acyl-carrier protein] <=> trans-Hexadec-2-enoyl-[acp]. (3R)-3-Hydroxypalmitoyl-[acyl-carrier protein] <=> trans-Hexadec-2-enoyl-[acp] + H2O (R04544, EC 4.2.1.59). Catalysed by 3-hydroxyacyl-[acyl-carrier protein] dehydratase / trans-2-decenoyl-[acyl-carrier protein] isomerase: CtCNB1_4241; 3-hydroxyacyl-[acyl-carrier-protein] dehydratase: CtCNB1_3221.
28) trans-Hexadec-2-enoyl-[acp] <=> Hexadecanoyl-[acp]. Hexadecanoyl-[acp] + NAD+ <=> trans-Hexadec-2-enoyl-[acp] + NADH + H+ (R04969, EC 1.3.1.9). Catalysed by enoyl-[acyl-carrier protein] reductase I: CtCNB1_1785. Alternatively: Hexadecanoyl-[acp] + NADP+ <=> trans-Hexadec-2-enoyl-[acp] + NADPH + H+ (R04970, EC 1.3.1.10). Catalysed by enoyl-[acyl-carrier protein] reductase I: CtCNB1_1785.

Reaction sequence 2:
1) Palmitoyl-CoA <=> trans-Hexadec-2-enoyl-CoA. Palmitoyl-CoA + FAD <=> trans-Hexadec-2-enoyl-CoA + FADH2 (R01279, EC 1.3.8.7). Catalysed by acyl-CoA dehydrogenase: CtCNB1_0221, CtCNB1_1710, CtCNB1_1722, CtCNB1_2199, CtCNB1_2794, CtCNB1_2982, CtCNB1_3066, CtCNB1_3067.
2) trans-Hexadec-2-enoyl-CoA <=> (S)-3-Hydroxyhexadecanoyl-CoA. (S)-3-Hydroxyhexadecanoyl-CoA <=> trans-Hexadec-2-enoyl-CoA + H2O (R04738, EC 4.2.1.17). Catalysed by enoyl-CoA hydratase: CtCNB1_1329, CtCNB1_4056; 3-hydroxyacyl-CoA dehydrogenase / enoyl-CoA hydratase / 3-hydroxybutyryl-CoA epimerase: CtCNB1_1297.
3) (S)-3-Hydroxyhexadecanoyl-CoA <=> 3-Oxopalmitoyl-CoA. (S)-3-Hydroxyhexadecanoyl-CoA + NAD+ <=> 3-Oxopalmitoyl-CoA + NADH + H+ (R04737, EC 1.1.1.35). Catalysed by 3-hydroxyacyl-CoA dehydrogenase / enoyl-CoA hydratase / 3-hydroxybutyryl-CoA epimerase: CtCNB1_1297; 3-hydroxyacyl-CoA dehydrogenase: CtCNB1_2954, CtCNB1_3763, CtCNB1_4204.
4) 3-Oxopalmitoyl-CoA <=> Tetradecanoyl-CoA + Acetyl-CoA. Tetradecanoyl-CoA + Acetyl-CoA <=> CoA + 3-Oxopalmitoyl-CoA (R03991, EC 2.3.1.16). Catalysed by acetyl-CoA acyltransferase: CtCNB1_1283, CtCNB1_1291, CtCNB1_2953, CtCNB1_3762, CtCNB1_2926, CtCNB1_4203.
5) Tetradecanoyl-CoA <=> trans-Tetradec-2-enoyl-CoA. Tetradecanoyl-CoA + FAD <=> trans-Tetradec-2-enoyl-CoA + FADH2 (R03990, EC 1.3.8.7). Catalysed by acyl-CoA dehydrogenase: CtCNB1_0221, CtCNB1_1710, CtCNB1_1722, CtCNB1_2199, CtCNB1_2794, CtCNB1_2982, CtCNB1_3066, CtCNB1_3067.
6) trans-Tetradec-2-enoyl-CoA <=> (S)-3-Hydroxytetradecanoyl-CoA. (S)-3-Hydroxytetradecanoyl-CoA <=> trans-Tetradec-2-enoyl-CoA + H2O (R04740, EC 4.2.1.17). Catalysed by enoyl-CoA hydratase: CtCNB1_1329, CtCNB1_4056; 3-hydroxyacyl-CoA dehydrogenase / enoyl-CoA hydratase / 3-hydroxybutyryl-CoA epimerase: CtCNB1_1297.
7) (S)-3-Hydroxytetradecanoyl-CoA <=> 3-Oxotetradecanoyl-CoA. (S)-3-Hydroxytetradecanoyl-CoA + NAD+ <=> 3-Oxotetradecanoyl-CoA + NADH (R04739, EC 1.1.1.35). Catalysed by 3-hydroxyacyl-CoA dehydrogenase / enoyl-CoA hydratase / 3-hydroxybutyryl-CoA epimerase: CtCNB1_1297; 3-hydroxyacyl-CoA dehydrogenase: CtCNB1_2954, CtCNB1_3763, CtCNB1_4204.
8) 3-Oxotetradecanoyl-CoA <=> Lauroyl-CoA + Acetyl-CoA. Lauroyl-CoA + Acetyl-CoA <=> CoA + 3-Oxotetradecanoyl-CoA (R03858, EC 2.3.1.16). Catalysed by acetyl-CoA acyltransferase: CtCNB1_1283, CtCNB1_1291, CtCNB1_2953, CtCNB1_3762, CtCNB1_2926, CtCNB1_4203.
9) Lauroyl-CoA <=> 2-trans-Dodecenoyl-CoA. Lauroyl-CoA + FAD <=> 2-trans-Dodecenoyl-CoA + FADH2 (R03857, EC 1.3.8.7). Catalysed by acyl-CoA dehydrogenase: CtCNB1_0221, CtCNB1_1710, CtCNB1_1722, CtCNB1_2199, CtCNB1_2794, CtCNB1_2982, CtCNB1_3066, CtCNB1_3067.
10) 2-trans-Dodecenoyl-CoA <=> (S)-3-Hydroxydodecanoyl-CoA. (S)-3-Hydroxydodecanoyl-CoA <=> 2-trans-Dodecenoyl-CoA + H2O (R04170, EC 4.2.1.17). Catalysed by enoyl-CoA hydratase: CtCNB1_1329, CtCNB1_4056; 3-hydroxyacyl-CoA dehydrogenase / enoyl-CoA hydratase / 3-hydroxybutyryl-CoA epimerase: CtCNB1_1297.
11) (S)-3-Hydroxydodecanoyl-CoA <=> 3-Oxododecanoyl-CoA. (S)-3-Hydroxydodecanoyl-CoA + NAD+ <=> 3-Oxododecanoyl-CoA + NADH + H+ (R04741, EC 1.1.1.35). Catalysed by 3-hydroxyacyl-CoA dehydrogenase / enoyl-CoA hydratase / 3-hydroxybutyryl-CoA epimerase: CtCNB1_1297; 3-hydroxyacyl-CoA dehydrogenase: CtCNB1_2954, CtCNB1_3763, CtCNB1_4204.
12) 3-Oxododecanoyl-CoA <=> Decanoyl-CoA + Acetyl-CoA. Decanoyl-CoA + Acetyl-CoA <=> CoA + 3-Oxododecanoyl-CoA (R04742, EC 2.3.1.16). Catalysed by acetyl-CoA acyltransferase: CtCNB1_1283, CtCNB1_1291, CtCNB1_2953, CtCNB1_3762, CtCNB1_2926, CtCNB1_4203.
13) Decanoyl-CoA <=> trans-Dec-2-enoyl-CoA. Decanoyl-CoA + FAD <=> trans-Dec-2-enoyl-CoA + FADH2 (R04754, EC 1.3.8.7). Catalysed by acyl-CoA dehydrogenase: CtCNB1_0221, CtCNB1_1710, CtCNB1_1722, CtCNB1_2199, CtCNB1_2794, CtCNB1_2982, CtCNB1_3066, CtCNB1_3067.
14) trans-Dec-2-enoyl-CoA <=> (S)-Hydroxydecanoyl-CoA. (S)-Hydroxydecanoyl-CoA <=> trans-Dec-2-enoyl-CoA + H2O (R04744, EC 4.2.1.17). Catalysed by enoyl-CoA hydratase: CtCNB1_1329, CtCNB1_4056; 3-hydroxyacyl-CoA dehydrogenase / enoyl-CoA hydratase / 3-hydroxybutyryl-CoA epimerase: CtCNB1_1297.
15) (S)-Hydroxydecanoyl-CoA <=> 3-Oxodecanoyl-CoA. (S)-Hydroxydecanoyl-CoA + NAD+ <=> 3-Oxodecanoyl-CoA + NADH + H+ (R04743, EC 1.1.1.35). Catalysed by 3-hydroxyacyl-CoA dehydrogenase: CtCNB1_2954, CtCNB1_3763, CtCNB1_4204.
16) 3-Oxodecanoyl-CoA <=> Octanoyl-CoA + Acetyl-CoA. Octanoyl-CoA + Acetyl-CoA <=> CoA + 3-Oxodecanoyl-CoA (R03778, EC 2.3.1.16). Catalysed by acetyl-CoA acyltransferase: CtCNB1_1283, CtCNB1_1291, CtCNB1_2953, CtCNB1_3762, CtCNB1_2926, CtCNB1_4203.
17) Octanoyl-CoA <=> trans-Oct-2-enoyl-CoA. Octanoyl-CoA + FAD <=> trans-Oct-2-enoyl-CoA + FADH2 (R03777, EC 1.3.8.7). Catalysed by acyl-CoA dehydrogenase: CtCNB1_0221, CtCNB1_1710, CtCNB1_1722, CtCNB1_2199, CtCNB1_2794, CtCNB1_2982, CtCNB1_3066, CtCNB1_3067.
18) trans-Oct-2-enoyl-CoA <=> (S)-3-Hydroxyoctanoyl-CoA. (S)-3-Hydroxyoctanoyl-CoA <=> trans-Oct-2-enoyl-CoA + H2O (R04746, EC 4.2.1.17). Catalysed by enoyl-CoA hydratase: CtCNB1_1329, CtCNB1_4056; 3-hydroxyacyl-CoA dehydrogenase / enoyl-CoA hydratase / 3-hydroxybutyryl-CoA epimerase: CtCNB1_1297.
19) (S)-3-Hydroxyoctanoyl-CoA <=> 3-Oxooctanoyl-CoA. (S)-3-Hydroxyoctanoyl-CoA + NAD+ <=> 3-Oxooctanoyl-CoA + NADH + H+ (R04745, EC 1.1.1.35). Catalysed by 3-hydroxyacyl-CoA dehydrogenase / enoyl-CoA hydratase / 3-hydroxybutyryl-CoA epimerase: CtCNB1_1297; 3-hydroxyacyl-CoA dehydrogenase: CtCNB1_2954, CtCNB1_3763, CtCNB1_4204.
20) 3-Oxooctanoyl-CoA <=> Hexanoyl-CoA + Acetyl-CoA. Hexanoyl-CoA + Acetyl-CoA <=> CoA + 3-Oxooctanoyl-CoA (R04747, EC 2.3.1.16). Catalysed by acetyl-CoA acyltransferase: CtCNB1_1283, CtCNB1_1291, CtCNB1_2953, CtCNB1_3762, CtCNB1_2926, CtCNB1_4203.
21) Hexanoyl-CoA <=> trans-Hex-2-enoyl-CoA. Hexanoyl-CoA + FAD <=> trans-Hex-2-enoyl-CoA + FADH2 (R04751, EC 1.3.8.1, 1.3.8.7). Catalysed by butyryl-CoA dehydrogenase: CtCNB1_0491; acyl-CoA dehydrogenase: CtCNB1_0221, CtCNB1_1710, CtCNB1_1722, CtCNB1_2199, CtCNB1_2794, CtCNB1_2982, CtCNB1_3066, CtCNB1_3067.
22) trans-Hex-2-enoyl-CoA <=> (S)-Hydroxyhexanoyl-CoA. (S)-Hydroxyhexanoyl-CoA <=> trans-Hex-2-enoyl-CoA + H2O (R04749, EC 4.2.1.17). Catalysed by enoyl-CoA hydratase: CtCNB1_1329, CtCNB1_4056; 3-hydroxyacyl-CoA dehydrogenase / enoyl-CoA hydratase / 3-hydroxybutyryl-CoA epimerase: CtCNB1_1297.
23) (S)-Hydroxyhexanoyl-CoA <=> 3-Oxohexanoyl-CoA. (S)-Hydroxyhexanoyl-CoA + NAD+ <=> 3-Oxohexanoyl-CoA + NADH + H+ (R04748, EC 1.1.1.35). Catalysed by 3-hydroxyacyl-CoA dehydrogenase / enoyl-CoA hydratase / 3-hydroxybutyryl-CoA epimerase: CtCNB1_1297; 3-hydroxyacyl-CoA dehydrogenase: CtCNB1_2954, CtCNB1_3763, CtCNB1_4204.
24) 3-Oxohexanoyl-CoA <=> Butanoyl-CoA + Acetyl-CoA. Acetyl-CoA + Butanoyl-CoA <=> CoA + 3-Oxohexanoyl-CoA (R01177, EC 2.3.1.16, 2.3.1.9). Catalysed by acetyl-CoA C-acetyltransferase: CtCNB1_0030, CtCNB1_0487, CtCNB1_1283, CtCNB1_1291, CtCNB1_1296, CtCNB1_2056, CtCNB1_2351, CtCNB1_2953, CtCNB1_3762; acetyl-CoA acyltransferase: CtCNB1_1283, CtCNB1_1291, CtCNB1_2953, CtCNB1_3762, CtCNB1_2926, CtCNB1_4203.
25) Butanoyl-CoA <=> Crotonoyl-CoA. Butanoyl-CoA + FAD <=> FADH2 + Crotonoyl-CoA (R01175, EC 1.3.8.1, 1.3.8.7). Catalysed by butyryl-CoA dehydrogenase: CtCNB1_0491; acyl-CoA dehydrogenase: CtCNB1_0221, CtCNB1_1710, CtCNB1_1722, CtCNB1_2199, CtCNB1_2794, CtCNB1_2982, CtCNB1_3066, CtCNB1_3067.
26) Crotonoyl-CoA <=> (S)-3-Hydroxybutanoyl-CoA. (S)-3-Hydroxybutanoyl-CoA <=> Crotonoyl-CoA + H2O (R03026, EC 4.2.1.17). Catalysed by enoyl-CoA hydratase: CtCNB1_1329, CtCNB1_4056; 3-hydroxyacyl-CoA dehydrogenase / enoyl-CoA hydratase / 3-hydroxybutyryl-CoA epimerase: CtCNB1_1297.
27) (S)-3-Hydroxybutanoyl-CoA <=> Acetoacetyl-CoA. (S)-3-Hydroxybutanoyl-CoA + NAD+ <=> Acetoacetyl-CoA + NADH + H+ (R01975, EC 1.1.1.35). Catalysed by 3-hydroxyacyl-CoA dehydrogenase / enoyl-CoA hydratase / 3-hydroxybutyryl-CoA epimerase: CtCNB1_1297; 3-hydroxyacyl-CoA dehydrogenase: CtCNB1_2954, CtCNB1_3763, CtCNB1_4204.
28) Acetoacetyl-CoA <=> Acetyl-CoA. 2 Acetyl-CoA <=> CoA + Acetoacetyl-CoA (R00238, EC 2.3.1.16, 2.3.1.9). Catalysed by acetyl-CoA C-acetyltransferase: CtCNB1_0030, CtCNB1_0487, CtCNB1_1283, CtCNB1_1291, CtCNB1_1296, CtCNB1_2056, CtCNB1_2351, CtCNB1_2953, CtCNB1_3762; acetyl-CoA acyltransferase: CtCNB1_1283, CtCNB1_1291, CtCNB1_2953, CtCNB1_3762, CtCNB1_2926, CtCNB1_4203.

Reaction sequence 3:
1) Catechol <=> 2-Hydroxymuconate semialdehyde. Catechol + Oxygen <=> 2-Hydroxymuconate semialdehyde (R00816, EC 1.13.11.2). Catalysed by catechol 2,3-dioxygenase: CtCNB1_3155.
2) 2-Hydroxymuconate semialdehyde <=> 2-Hydroxymuconate. 2-Hydroxymuconate semialdehyde + NAD+ + H2O <=> 2-Hydroxymuconate + NADH + H+ (R02762, EC 1.2.1.85). Catalysed by aminomuconate-semialdehyde/2-hydroxymuconate-6-semialdehyde dehydrogenase: CtCNB1_3151.
3) 2-Hydroxymuconate <=> gamma-Oxalocrotonate (R03966, EC 5.3.2.6). Catalysed by 4-oxalocrotonate tautomerase: CtCNB1_3144, CtCNB1_4553, CtCNB1_4554.
4) gamma-Oxalocrotonate <=> 2-Hydroxy-2,4-pentadienoate. gamma-Oxalocrotonate <=> 2-Hydroxy-2,4-pentadienoate + CO2 (R02602, EC 4.1.1.77). Catalysed by 2-oxo-3-hexenedioate decarboxylase: CtCNB1_3146.
- Alternative to steps 2-4: 2-Hydroxymuconate semialdehyde <=> 2-Hydroxy-2,4-pentadienoate. 2-Hydroxy-2,4-pentadienoate + Formate <=> 2-Hydroxymuconate semialdehyde + H2O (R02604, EC 3.7.1.9). Catalysed by 2-hydroxymuconate-semialdehyde hydrolase: CtCNB1_3150.
5) 2-Hydroxy-2,4-pentadienoate <=> 4-Hydroxy-2-oxopentanoate. 2-Hydroxy-2,4-pentadienoate + H2O <=> 4-Hydroxy-2-oxopentanoate (R02601, EC 4.2.1.80). Catalysed by 2-oxopent-4-enoate/cis-2-oxohex-4-enoate hydratase: CtCNB1_1353, CtCNB1_3149.
6) 4-Hydroxy-2-oxopentanoate <=> Pyruvate + Acetaldehyde. Acetaldehyde + Pyruvate <=> 4-Hydroxy-2-oxopentanoate (R00750, EC 4.1.3.39). Catalysed by 4-hydroxy-2-oxovalerate/4-hydroxy-2-oxohexanoate aldolase: CtCNB1_1351, CtCNB1_3147.
7) Acetaldehyde <=> Acetyl-CoA. Acetaldehyde + CoA + NAD+ <=> Acetyl-CoA + NADH + H+ (R00228, EC 1.2.1.10). Catalysed by acetaldehyde/propanal dehydrogenase: CtCNB1_1352, CtCNB1_3148.
8) New starting compound: 4-Methylcatechol <=> 2-Hydroxy-5-methyl-cis,cis-muconic semialdehyde. 4-Methylcatechol + Oxygen <=> 2-Hydroxy-5-methyl-cis,cis-muconic semialdehyde (R05295, EC 1.13.11.2). Catalysed by catechol 2,3-dioxygenase: CtCNB1_3155.
9) 2-Hydroxy-5-methyl-cis,cis-muconic semialdehyde <=> 2-Hydroxy-5-methyl-cis,cis-muconate. 2-Hydroxy-5-methyl-cis,cis-muconic semialdehyde + NAD+ + H2O <=> 2-Hydroxy-5-methyl-cis,cis-muconate + NADH + H+ (R05353, EC 1.2.1.85). Catalysed by aminomuconate-semialdehyde/2-hydroxymuconate-6-semialdehyde dehydrogenase: CtCNB1_3151.
10) 2-Hydroxy-5-methyl-cis,cis-muconate <=> 2-Oxo-5-methyl-cis-muconate (R05389, EC 5.3.2.6). Catalysed by 4-oxalocrotonate tautomerase: CtCNB1_3144, CtCNB1_4553, CtCNB1_4554.
11) 2-Oxo-5-methyl-cis-muconate <=> 2-Hydroxy-cis-hex-2,4-dienoate. 2-Oxo-5-methyl-cis-muconate <=> 2-Hydroxy-cis-hex-2,4-dienoate + CO2 (R05374, EC 4.1.1.77). Catalysed by 2-oxo-3-hexenedioate decarboxylase: CtCNB1_3146.
- Alternative to steps 9-11: 2-Hydroxy-5-methyl-cis,cis-muconic semialdehyde <=> 2-Hydroxy-cis-hex-2,4-dienoate. 2-Hydroxy-5-methyl-cis,cis-muconic semialdehyde + H2O <=> Formate + 2-Hydroxy-cis-hex-2,4-dienoate (R05865, EC 3.7.1.9). Catalysed by 2-hydroxymuconate-semialdehyde hydrolase: CtCNB1_3150.
12) 2-Hydroxy-cis-hex-2,4-dienoate <=> 4-Hydroxy-2-oxohexanoic acid. 2-Hydroxy-cis-hex-2,4-dienoate + H2O <=> 4-Hydroxy-2-oxohexanoic acid (R05864, EC 4.2.1.132). Catalysed by 2-oxopent-4-enoate/cis-2-oxohex-4-enoate hydratase: CtCNB1_1353, CtCNB1_3149.
13) 4-Hydroxy-2-oxohexanoic acid <=> Pyruvate + Propanal. Propanal + Pyruvate <=> 4-Hydroxy-2-oxohexanoic acid (R05298, EC 4.1.3.43). Catalysed by 4-hydroxy-2-oxovalerate/4-hydroxy-2-oxohexanoate aldolase: CtCNB1_1351, CtCNB1_3147.
14) Propanal <=> Propanoyl-CoA. Propanal + NAD+ + CoA <=> Propanoyl-CoA + NADH + H+ (R09097, EC 1.2.1.87). Catalysed by acetaldehyde/propanal dehydrogenase: CtCNB1_1352, CtCNB1_3148.

Reaction sequence 4:
1) Acetyl-CoA + Oxaloacetate <=> Citrate. Citrate + CoA <=> Acetyl-CoA + H2O + Oxaloacetate (R00351, EC 2.3.3.1, 2.3.3.5). Catalysed by citrate synthase: CtCNB1_3351, CtCNB1_3395; 2-methylcitrate synthase: CtCNB1_1269.
2) Citrate <=> Isocitrate. Citrate <=> cis-Aconitate + H2O (R01325, EC 4.2.1.3). Catalysed by aconitate hydratase: CtCNB1_3356, CtCNB1_3357; aconitate hydratase 2 / 2-methylisocitrate dehydratase: CtCNB1_3384. Then: Isocitrate <=> cis-Aconitate + H2O (R01900, EC 4.2.1.3). Catalysed by aconitate hydratase: CtCNB1_3356, CtCNB1_3357; aconitate hydratase 2 / 2-methylisocitrate dehydratase: CtCNB1_3384. Alternatively: Citrate <=> Isocitrate (R01324, EC 4.2.1.3). Catalysed by aconitate hydratase: CtCNB1_3356, CtCNB1_3357; aconitate hydratase 2 / 2-methylisocitrate dehydratase: CtCNB1_3384.
3) Isocitrate <=> 2-Oxoglutarate. Isocitrate + NADP+ <=> Oxalosuccinate + NADPH + H+ (R01899, EC 1.1.1.42). Catalysed by isocitrate dehydrogenase: CtCNB1_2811, CtCNB1_2815. Then: Oxalosuccinate <=> 2-Oxoglutarate + CO2 (R00268, EC 1.1.1.42). Catalysed by isocitrate dehydrogenase: CtCNB1_2811, CtCNB1_2815. Alternatively: Isocitrate + NADP+ <=> 2-Oxoglutarate + CO2 + NADPH + H+ (R00267, EC 1.1.1.42). Catalysed by isocitrate dehydrogenase: CtCNB1_2811, CtCNB1_2815.
4) 2-Oxoglutarate + Enzyme N6-(lipoyl)lysine => [Dihydrolipoyllysine-residue succinyltransferase] S-succinyldihydrolipoyllysine. 2-Oxoglutarate + Thiamin diphosphate <=> 3-Carboxy-1-hydroxypropyl-ThPP + CO2 (R00621, EC 1.2.4.2). Catalysed by 2-oxoglutarate dehydrogenase E1 component: CtCNB1_2132. Then: 3-Carboxy-1-hydroxypropyl-ThPP + Enzyme N6-(lipoyl)lysine <=> [Dihydrolipoyllysine-residue succinyltransferase] S-succinyldihydrolipoyllysine + Thiamin diphosphate (R03316, EC 1.2.4.2). Catalysed by 2-oxoglutarate dehydrogenase E1 component: CtCNB1_2132. Alternatively: 2-Oxoglutarate + Enzyme N6-(lipoyl)lysine <=> [Dihydrolipoyllysine-residue succinyltransferase] S-succinyldihydrolipoyllysine + CO2 (R01700, EC 1.2.4.2). Catalysed by 2-oxoglutarate dehydrogenase E1 component: CtCNB1_2132.
5) [Dihydrolipoyllysine-residue succinyltransferase] S-succinyldihydrolipoyllysine => Succinyl-CoA + Enzyme N6-(dihydrolipoyl)lysine. Succinyl-CoA + Enzyme N6-(dihydrolipoyl)lysine <=> CoA + [Dihydrolipoyllysine-residue succinyltransferase] S-succinyldihydrolipoyllysine (R02570, EC 2.3.1.61). Catalysed by 2-oxoglutarate dehydrogenase E2 component (dihydrolipoamide succinyltransferase): CtCNB1_2133.
6) Enzyme N6-(dihydrolipoyl)lysine <=> Enzyme N6-(lipoyl)lysine. Enzyme N6-(dihydrolipoyl)lysine + NAD+ <=> Enzyme N6-(lipoyl)lysine + NADH + H+ (R07618, EC 1.8.1.4). Catalysed by dihydrolipoyl dehydrogenase: CtCNB1_2134, CtCNB1_2250.
7) Succinyl-CoA <=> Succinate. ATP + Succinate + CoA <=> ADP + Orthophosphate + Succinyl-CoA (R00405, EC 6.2.1.5). Catalysed by succinyl-CoA synthetase alpha subunit: CtCNB1_4774; succinyl-CoA synthetase beta subunit: CtCNB1_4775. Alternatively: Succinyl-CoA + Acetate <=> Acetyl-CoA + Succinate (R10343, EC 2.8.3.18). Catalysed by succinyl-CoA:acetate CoA-transferase: CtCNB1_0090, CtCNB1_0236.
8) Succinate <=> Fumarate. Quinone + Succinate <=> Hydroquinone + Fumarate (R02164, EC 1.3.5.1). Catalysed by succinate dehydrogenase flavoprotein subunit: CtCNB1_3392; succinate dehydrogenase iron-sulfur subunit: CtCNB1_3393; succinate dehydrogenase cytochrome b subunit: CtCNB1_3390; succinate dehydrogenase membrane anchor subunit: CtCNB1_3391.
9) Fumarate <=> (S)-Malate. (S)-Malate <=> Fumarate + H2O (R01082, EC 4.2.1.2). Catalysed by fumarate hydratase, class I: CtCNB1_1380; fumarate hydratase, class II: CtCNB1_1382.
10) (S)-Malate <=> Oxaloacetate. (S)-Malate + NAD+ <=> Oxaloacetate + NADH + H+ (R00342, EC 1.1.1.37). Catalysed by malate dehydrogenase: CtCNB1_3388. Alternatively: (S)-Malate + Quinone <=> Oxaloacetate + Hydroquinone (R00361, EC 1.1.5.4). Catalysed by malate dehydrogenase (quinone): CtCNB1_3636.

Reaction sequence 5 (genes listed for only part of it):
1) GTP <=> Formamidopyrimidine nucleoside triphosphate. GTP + H2O <=> Formamidopyrimidine nucleoside triphosphate (R00428, EC 3.5.4.16). Catalysed by GTP cyclohydrolase IA: CtCNB1_0803.
2) Formamidopyrimidine nucleoside triphosphate <=> 2,5-Diaminopyrimidine nucleoside triphosphate. Formamidopyrimidine nucleoside triphosphate + H2O <=> 2,5-Diaminopyrimidine nucleoside triphosphate + Formate (R05046, EC 3.5.4.16). Catalysed by GTP cyclohydrolase IA: CtCNB1_0803.
3) 2,5-Diaminopyrimidine nucleoside triphosphate <=> 2,5-Diamino-6-(5'-triphosphoryl-3',4'-trihydroxy-2'-oxopentyl)-amino-4-oxopyrimidine (R05048, EC 3.5.4.16). Catalysed by GTP cyclohydrolase IA: CtCNB1_0803.
4) 2,5-Diamino-6-(5'-triphosphoryl-3',4'-trihydroxy-2'-oxopentyl)-amino-4-oxopyrimidine <=> 7,8-Dihydroneopterin 3'-triphosphate. 7,8-Dihydroneopterin 3'-triphosphate + H2O <=> 2,5-Diamino-6-(5'-triphosphoryl-3',4'-trihydroxy-2'-oxopentyl)-amino-4-oxopyrimidine (R04639, EC 3.5.4.16). Catalysed by GTP cyclohydrolase IA: CtCNB1_0803.
5) 7,8-Dihydroneopterin 3'-triphosphate <=> Dihydroneopterin phosphate. 7,8-Dihydroneopterin 3'-triphosphate + H2O <=> Dihydroneopterin phosphate + Diphosphate (R04638, EC 3.6.1.67). Catalysed by dihydroneopterin triphosphate diphosphatase: CtCNB1_0801.
6) Dihydroneopterin phosphate <=> 7,8-Dihydroneopterin. Reaction R04621. No gene is listed for this step.
- Alternative to steps 5-6: 7,8-Dihydroneopterin 3'-triphosphate <=> 7,8-Dihydroneopterin. 7,8-Dihydroneopterin 3'-triphosphate + 3 H2O <=> 7,8-Dihydroneopterin + 3 Orthophosphate (R04620, EC 3.1.3.1). Catalysed by alkaline phosphatase D: CtCNB1_3300, CtCNB1_3993.
7) 7,8-Dihydroneopterin <=> 6-(Hydroxymethyl)-7,8-dihydropterin. 7,8-Dihydroneopterin <=> Glycolaldehyde + 6-(Hydroxymethyl)-7,8-dihydropterin (R03504, EC 4.1.2.25). Catalysed by 7,8-dihydroneopterin aldolase/epimerase/oxygenase: CtCNB1_4272.
8) 6-(Hydroxymethyl)-7,8-dihydropterin <=> 6-Hydroxymethyl-7,8-dihydropterin diphosphate. ATP + 6-(Hydroxymethyl)-7,8-dihydropterin <=> AMP + 6-Hydroxymethyl-7,8-dihydropterin diphosphate (R03503, EC 2.7.6.3). Catalysed by 2-amino-4-hydroxy-6-hydroxymethyldihydropteridine diphosphokinase: CtCNB1_3627.
9) From the product of step 7: 6-(Hydroxymethyl)-7,8-dihydropterin <=> Dihydropteroate. 6-(Hydroxymethyl)-7,8-dihydropterin + 4-Aminobenzoate <=> Dihydropteroate + H2O (R03066, EC 2.5.1.15). Catalysed by dihydropteroate synthase: CtCNB1_3207.
10) From the product of step 8: 6-Hydroxymethyl-7,8-dihydropterin diphosphate <=> Dihydropteroate. 6-Hydroxymethyl-7,8-dihydropterin diphosphate + 4-Aminobenzoate <=> Diphosphate + Dihydropteroate (R03067, EC 2.5.1.15). Catalysed by dihydropteroate synthase: CtCNB1_3207.
11) Dihydropteroate <=> Dihydrofolate. ATP + Dihydropteroate + L-Glutamate <=> ADP + Orthophosphate + Dihydrofolate (R02237, EC 6.3.2.12, 6.3.2.17). Catalysed by dihydrofolate synthase / folylpolyglutamate synthase: CtCNB1_1403.
12) Dihydrofolate <=> Tetrahydrofolate. Tetrahydrofolate + NAD+ <=> Dihydrofolate + NADH + H+ (R00936, EC 1.5.1.3). Catalysed by dihydrofolate reductase: CtCNB1_3259. Alternatively: Tetrahydrofolate + NADP+ <=> Dihydrofolate + NADPH + H+ (R00939, EC 1.5.1.3). Catalysed by dihydrofolate reductase: CtCNB1_3259.

Reaction sequence 6:
1) 5-Phospho-alpha-D-ribose 1-diphosphate + L-Glutamine <=> 5-Phosphoribosylamine. 5-Phosphoribosylamine + Diphosphate + L-Glutamate <=> L-Glutamine + 5-Phospho-alpha-D-ribose 1-diphosphate + H2O (R01072, EC 2.4.2.14). Catalysed by amidophosphoribosyltransferase: CtCNB1_1406.
2) 5-Phosphoribosylamine <=> 5'-Phosphoribosylglycinamide. ATP + 5-Phosphoribosylamine + Glycine <=> ADP + Orthophosphate + 5'-Phosphoribosylglycinamide (R04144, EC 6.3.4.13). Catalysed by phosphoribosylamine---glycine ligase: CtCNB1_2898.
3) 5'-Phosphoribosylglycinamide <=> 5'-Phosphoribosyl-N-formylglycinamide. 10-Formyltetrahydrofolate + 5'-Phosphoribosylglycinamide <=> Tetrahydrofolate + 5'-Phosphoribosyl-N-formylglycinamide (R04325, EC 2.1.2.2). Catalysed by phosphoribosylglycinamide formyltransferase 1: CtCNB1_0875. Alternatively: Formate + ATP + 5'-Phosphoribosylglycinamide <=> ADP + Orthophosphate + 5'-Phosphoribosyl-N-formylglycinamide (R06974, EC 6.3.1.21). Catalysed by phosphoribosylglycinamide formyltransferase 2: CtCNB1_0991.

The pathway described above: Metabolic pathways - Comamonas thiooxydans
KEGG pathway ctt01100
Class: Pathway map
